One subsystem of GCF_916862475 (apachecolab/GEM-Generation-Pipeline), a genome-scale metabolic model of an organism or community that the file does not name: 194 reactions and 101 genes (part 2 of 2).
The model file names no subsystems; reactions are grouped by the subsystem or pathway that their identifiers have in BiGG, VMH, KEGG or MetaCyc, so a group may be only a fragment of its pathway.

107. Phosphatidate transport via ABC system (n-C16:0, periplasm)
   ATP [cytosol] + H2O [cytosol] + 1,2-dihexadecanoyl-sn-glycerol 3-phosphate [cytosol] → ADP [cytosol] + H+ [cytosol] + 1,2-dihexadecanoyl-sn-glycerol 3-phosphate [periplasm] + Phosphate [cytosol]
   Genes: WP_056904007.1 or WP_228942247.1 or WP_228942337.1
   MetaNetX MNXR102307

108. Phosphatidate transport via ABC system (n-C16:1, periplasm)
   ATP [cytosol] + H2O [cytosol] + 1,2-dihexadec-9-enoyl-sn-glycerol 3-phosphate [cytosol] → ADP [cytosol] + H+ [cytosol] + 1,2-dihexadec-9-enoyl-sn-glycerol 3-phosphate [periplasm] + Phosphate [cytosol]
   Genes: WP_056904007.1 or WP_228942247.1 or WP_228942337.1
   MetaNetX MNXR102308

109. Phosphatidate transport via ABC system (n-C18:0, periplasm)
   ATP [cytosol] + H2O [cytosol] + 1,2-dioctadecanoyl-sn-glycerol 3-phosphate [cytosol] → ADP [cytosol] + H+ [cytosol] + 1,2-dioctadecanoyl-sn-glycerol 3-phosphate [periplasm] + Phosphate [cytosol]
   Genes: WP_056904007.1 or WP_228942247.1 or WP_228942337.1
   MetaNetX MNXR102309

110. Phosphatidate transport via ABC system (n-C18:1, periplasm)
   ATP [cytosol] + H2O [cytosol] + 1,2-dioctadec-11-enoyl-sn-glycerol 3-phosphate [cytosol] → ADP [cytosol] + H+ [cytosol] + 1,2-dioctadec-11-enoyl-sn-glycerol 3-phosphate [periplasm] + Phosphate [cytosol]
   Genes: WP_056904007.1 or WP_228942247.1 or WP_228942337.1
   MetaNetX MNXR102310

111. Phosphatidylethanolamine transport via ABC system (n-C12:0, periplasm)
   ATP [cytosol] + H2O [cytosol] + Phosphatidylethanolamine (didodecanoyl, n-C12:0) [cytosol] → ADP [cytosol] + H+ [cytosol] + Phosphatidylethanolamine (didodecanoyl, n-C12:0) [periplasm] + Phosphate [cytosol]
   Genes: WP_056904007.1 or WP_228942247.1 or WP_228942337.1
   MetaNetX MNXR102441

112. Phosphatidylethanolamine transport via ABC system (n-C14:0, periplasm)
   ATP [cytosol] + H2O [cytosol] + Phosphatidylethanolamine (ditetradecanoyl, n-C14:0) [cytosol] → ADP [cytosol] + H+ [cytosol] + Phosphatidylethanolamine (ditetradecanoyl, n-C14:0) [periplasm] + Phosphate [cytosol]
   Genes: WP_056904007.1 or WP_228942247.1 or WP_228942337.1
   MetaNetX MNXR102442

113. Phosphatidylethanolamine transport via ABC system (n-C14:1, periplasm)
   ATP [cytosol] + H2O [cytosol] + Phosphatidylethanolamine (ditetradec-7-enoyl, n-C14:1) [cytosol] → ADP [cytosol] + H+ [cytosol] + Phosphatidylethanolamine (ditetradec-7-enoyl, n-C14:1) [periplasm] + Phosphate [cytosol]
   Genes: WP_056904007.1 or WP_228942247.1 or WP_228942337.1
   MetaNetX MNXR102443

114. Phosphatidylethanolamine transport via ABC system (n-C16:0, periplasm)
   ATP [cytosol] + H2O [cytosol] + Phosphatidylethanolamine (dihexadecanoyl, n-C16:0) [cytosol] → ADP [cytosol] + H+ [cytosol] + Phosphatidylethanolamine (dihexadecanoyl, n-C16:0) [periplasm] + Phosphate [cytosol]
   Genes: WP_056904007.1 or WP_228942247.1 or WP_228942337.1
   MetaNetX MNXR102444

115. Phosphatidylethanolamine transport via ABC system (n-C16:1, periplasm)
   ATP [cytosol] + H2O [cytosol] + Phosphatidylethanolamine (dihexadec-9enoyl, n-C16:1) [cytosol] → ADP [cytosol] + H+ [cytosol] + Phosphatidylethanolamine (dihexadec-9enoyl, n-C16:1) [periplasm] + Phosphate [cytosol]
   Genes: WP_056904007.1 or WP_228942247.1 or WP_228942337.1
   MetaNetX MNXR102445

116. Phosphatidylethanolamine transport via ABC system (n-C18:0, periplasm)
   ATP [cytosol] + H2O [cytosol] + Phosphatidylethanolamine (dioctadecanoyl, n-C18:0) [cytosol] → ADP [cytosol] + H+ [cytosol] + Phosphatidylethanolamine (dioctadecanoyl, n-C18:0) [periplasm] + Phosphate [cytosol]
   Genes: WP_056904007.1 or WP_228942247.1 or WP_228942337.1
   MetaNetX MNXR102450

117. Phosphatidylethanolamine transport via ABC system (n-C18:1, periplasm)
   ATP [cytosol] + H2O [cytosol] + Phosphatidylethanolamine (dioctadec-11-enoyl, n-C18:1) [cytosol] → ADP [cytosol] + H+ [cytosol] + Phosphatidylethanolamine (dioctadec-11-enoyl, n-C18:1) [periplasm] + Phosphate [cytosol]
   Genes: WP_056904007.1 or WP_228942247.1 or WP_228942337.1
   MetaNetX MNXR102459

118. Phosphatidylglycerol transport via ABC system (n-C12:0, periplasm)
   ATP [cytosol] + H2O [cytosol] + Phosphatidylglycerol (didodecanoyl, n-C12:0) [cytosol] → ADP [cytosol] + H+ [cytosol] + Phosphatidylglycerol (didodecanoyl, n-C12:0) [periplasm] + Phosphate [cytosol]
   Genes: WP_056904007.1 or WP_228942247.1 or WP_228942337.1
   MetaNetX MNXR102516

119. Phosphatidylglycerol transport via ABC system (n-C14:0, periplasm)
   ATP [cytosol] + H2O [cytosol] + Phosphatidylglycerol (ditetradecanoyl, n-C14:0) [cytosol] → ADP [cytosol] + H+ [cytosol] + Phosphatidylglycerol (ditetradecanoyl, n-C14:0) [periplasm] + Phosphate [cytosol]
   Genes: WP_056904007.1 or WP_228942247.1 or WP_228942337.1
   MetaNetX MNXR102517

120. Phosphatidylglycerol transport via ABC system (n-C14:1, periplasm)
   ATP [cytosol] + H2O [cytosol] + Phosphatidylglycerol (ditetradec-7-enoyl, n-C14:1) [cytosol] → ADP [cytosol] + H+ [cytosol] + Phosphatidylglycerol (ditetradec-7-enoyl, n-C14:1) [periplasm] + Phosphate [cytosol]
   Genes: WP_056904007.1 or WP_228942247.1 or WP_228942337.1
   MetaNetX MNXR102518

121. Phosphatidylglycerol transport via ABC system (n-C16:0, periplasm)
   ATP [cytosol] + H2O [cytosol] + Phosphatidylglycerol (dihexadecanoyl, n-C16:0) [cytosol] → ADP [cytosol] + H+ [cytosol] + Phosphatidylglycerol (dihexadecanoyl, n-C16:0) [periplasm] + Phosphate [cytosol]
   Genes: WP_056904007.1 or WP_228942247.1 or WP_228942337.1
   MetaNetX MNXR102519

122. Phosphatidylglycerol transport via ABC system (n-C16:1, periplasm)
   ATP [cytosol] + H2O [cytosol] + Phosphatidylglycerol (dihexadec-9-enoyl, n-C16:1) [cytosol] → ADP [cytosol] + H+ [cytosol] + Phosphatidylglycerol (dihexadec-9-enoyl, n-C16:1) [periplasm] + Phosphate [cytosol]
   Genes: WP_056904007.1 or WP_228942247.1 or WP_228942337.1
   MetaNetX MNXR102520

123. Phosphatidylglycerol transport via ABC system (n-C18:0, periplasm)
   ATP [cytosol] + H2O [cytosol] + Phosphatidylglycerol (dioctadecanoyl, n-C18:0) [cytosol] → ADP [cytosol] + H+ [cytosol] + Phosphatidylglycerol (dioctadecanoyl, n-C18:0) [periplasm] + Phosphate [cytosol]
   Genes: WP_056904007.1 or WP_228942247.1 or WP_228942337.1
   MetaNetX MNXR102521

124. Phosphatidylglycerol transport via ABC system (n-C18:1, periplasm)
   ATP [cytosol] + H2O [cytosol] + Phosphatidylglycerol (dioctadec-11-enoyl, n-C18:1) [cytosol] → ADP [cytosol] + H+ [cytosol] + Phosphatidylglycerol (dioctadec-11-enoyl, n-C18:1) [periplasm] + Phosphate [cytosol]
   Genes: WP_056904007.1 or WP_228942247.1 or WP_228942337.1
   MetaNetX MNXR102524

125. Phosphatidylglycerophosphate transport via ABC system (n-C12:0, periplasm)
   ATP [cytosol] + H2O [cytosol] + Phosphatidylglycerophosphate (didodecanoyl, n-C12:0) [cytosol] → ADP [cytosol] + H+ [cytosol] + Phosphatidylglycerophosphate (didodecanoyl, n-C12:0) [periplasm] + Phosphate [cytosol]
   Genes: WP_056904007.1 or WP_228942247.1 or WP_228942337.1
   MetaNetX MNXR102550

126. Phosphatidylglycerophosphate transport via ABC system (n-C14:0, periplasm)
   ATP [cytosol] + H2O [cytosol] + Phosphatidylglycerophosphate (ditetradecanoyl, n-C14:0) [cytosol] → ADP [cytosol] + H+ [cytosol] + Phosphatidylglycerophosphate (ditetradecanoyl, n-C14:0) [periplasm] + Phosphate [cytosol]
   Genes: WP_056904007.1 or WP_228942247.1 or WP_228942337.1
   MetaNetX MNXR102551

127. Phosphatidylglycerophosphate transport via ABC system (n-C14:1, periplasm)
   ATP [cytosol] + H2O [cytosol] + Phosphatidylglycerophosphate (ditetradec-7-enoyl, n-C14:1) [cytosol] → ADP [cytosol] + H+ [cytosol] + Phosphatidylglycerophosphate (ditetradec-7-enoyl, n-C14:1) [periplasm] + Phosphate [cytosol]
   Genes: WP_056904007.1 or WP_228942247.1 or WP_228942337.1
   MetaNetX MNXR102552

128. Phosphatidylglycerophosphate transport via ABC system (n-C16:0, periplasm)
   ATP [cytosol] + H2O [cytosol] + Phosphatidylglycerophosphate (dihexadecanoyl, n-C16:0) [cytosol] → ADP [cytosol] + H+ [cytosol] + Phosphatidylglycerophosphate (dihexadecanoyl, n-C16:0) [periplasm] + Phosphate [cytosol]
   Genes: WP_056904007.1 or WP_228942247.1 or WP_228942337.1
   MetaNetX MNXR102553

129. Phosphatidylglycerophosphate transport via ABC system (n-C16:1, periplasm)
   ATP [cytosol] + H2O [cytosol] + Phosphatidylglycerophosphate (dihexadec-9-enoyl, n-C16:1) [cytosol] → ADP [cytosol] + H+ [cytosol] + Phosphatidylglycerophosphate (dihexadec-9-enoyl, n-C16:1) [periplasm] + Phosphate [cytosol]
   Genes: WP_056904007.1 or WP_228942247.1 or WP_228942337.1
   MetaNetX MNXR102554

130. Phosphatidylglycerophosphate transport via ABC system (n-C18:0, periplasm)
   ATP [cytosol] + H2O [cytosol] + Phosphatidylglycerophosphate (dioctadecanoyl, n-C18:0) [cytosol] → ADP [cytosol] + H+ [cytosol] + Phosphatidylglycerophosphate (dioctadecanoyl, n-C18:0) [periplasm] + Phosphate [cytosol]
   Genes: WP_056904007.1 or WP_228942247.1 or WP_228942337.1
   MetaNetX MNXR102555

131. Phosphatidylglycerophosphate transport via ABC system (n-C18:1, periplasm)
   ATP [cytosol] + H2O [cytosol] + Phosphatidylglycerophosphate (dioctadec-11-enoyl, n-C18:1) [cytosol] → ADP [cytosol] + H+ [cytosol] + Phosphatidylglycerophosphate (dioctadec-11-enoyl, n-C18:1) [periplasm] + Phosphate [cytosol]
   Genes: WP_056904007.1 or WP_228942247.1 or WP_228942337.1
   MetaNetX MNXR102558

132. Inorganic diphosphatase (one proton translocation) (periplasm), EC 3.6.1.1
   H2O [cytosol] + Diphosphate [cytosol] → H+ [periplasm] + 2 Phosphate [cytosol]
   Genes: WP_228941620.1
   Rhea 24576, 24577; KEGG R00004; MetaNetX MNXR100808

133. H+/Propionate symporter (periplasm)
   H+ [periplasm] + Propionate (n-C3:0) [periplasm] → H+ [cytosol] + Propionate (n-C3:0) [cytosol]
   Genes: WP_228942936.1
   MetaNetX MNXR103092

134. Na+/Propionate symporter (periplasm)
   Sodium [periplasm] + Propionate (n-C3:0) [periplasm] → Sodium [cytosol] + Propionate (n-C3:0) [cytosol]
   Genes: WP_228942936.1
   MetaNetX MNXR103093

135. L-Prolinylglycine (Pro-Gly) transport via ABC system (periplasm)
   ATP [cytosol] + H2O [cytosol] + L-Prolinylglycine [periplasm] → ADP [cytosol] + H+ [cytosol] + Phosphate [cytosol] + L-Prolinylglycine [cytosol]
   Genes: (WP_056862771.1 and WP_228943334.1) or (WP_056862771.1 and WP_228943337.1) or (WP_056862771.1 and WP_228943334.1 and WP_228943337.1) or (WP_228941064.1 and WP_228941067.1 and WP_228943334.1 and WP_228943337.1)
   MetaNetX MNXR103190

136. L-proline transport via ABC system (periplasm)
   ATP [cytosol] + H2O [cytosol] + L-Proline [periplasm] → ADP [cytosol] + H+ [cytosol] + Phosphate [cytosol] + L-Proline [cytosol]
   Genes: WP_056864531.1 or WP_228942989.1 or (WP_228941413.1 and WP_228941415.1) or (WP_056862538.1 and WP_056862541.1 and WP_056904499.1 and WP_156697704.1 and WP_228943039.1)
   Rhea 29815, 29816; MetaNetX MNXR103210

137. Putrescine transport via ABC system (periplasm), EC 3.6.3.31
   ATP [cytosol] + H2O [cytosol] + Putrescine [periplasm] → ADP [cytosol] + H+ [cytosol] + Phosphate [cytosol] + Putrescine [cytosol]
   Genes: (WP_228941793.1 and WP_228941794.1) or (WP_228941794.1 and WP_228941795.1) or (WP_228941793.1 and WP_228941794.1 and WP_228941795.1)
   Rhea 29995, 29996; MetaNetX MNXR103338

138. Pyruvate reversible transport via proton symport (periplasm)
   H+ [periplasm] + Pyruvate [periplasm] → H+ [cytosol] + Pyruvate [cytosol]
   Genes: WP_228942936.1
   MetaNetX MNXR103385

139. Pyruvate transport via sodium symport
   Sodium [periplasm] + Pyruvate [periplasm] → Sodium [cytosol] + Pyruvate [cytosol]
   Genes: WP_228942936.1
   MetaNetX MNXR103387

140. P methyltoluene passive diffusion
   P-methyltoluene [periplasm] → P-methyltoluene [cytosol]
   MetaNetX MNXR103388

141. R 3 Hydroxy acid transport diffusion C101   periplasm
   3 Hydroxy 4Z decenic acid [periplasm] ⇌ 3 Hydroxy 4Z decenic acid [cytosol]

142. D-ribose transport via ABC system (periplasm), EC 3.6.3.17
   ATP [cytosol] + H2O [cytosol] + D-Ribose [periplasm] → ADP [cytosol] + H+ [cytosol] + Phosphate [cytosol] + D-Ribose [cytosol]
   Genes: WP_056863049.1 or WP_228941227.1 or WP_228941291.1 or WP_228941770.1 or WP_228941771.1 or (WP_228941226.1 and WP_228941227.1) or (WP_228941291.1 and WP_228941771.1) or (WP_228941092.1 and WP_228941226.1 and WP_228941227.1)
   Rhea 29903, 29904; MetaNetX MNXR104034

143. Salmochelin S4 transport via ABC system periplasm
   ATP [cytosol] + H2O [cytosol] + Salmochelin-S4 [cytosol] → ADP [cytosol] + H+ [cytosol] + Phosphate [cytosol] + Salmochelin-S4 [periplasm]
   Genes: WP_228942247.1 or WP_228943048.1
   MetaNetX MNXR104260

144. Sulfite transport via ABC system (periplasm)
   ATP [cytosol] + H2O [cytosol] + Sulfite [periplasm] → ADP [cytosol] + H+ [cytosol] + Phosphate [cytosol] + Sulfite [cytosol]
   Genes: WP_228943171.1
   MetaNetX MNXR104458

145. Sulfoacetate transport via ABC system (periplasm)
   ATP [cytosol] + H2O [cytosol] + Sulfoacetate [periplasm] → ADP [cytosol] + H+ [cytosol] + Phosphate [cytosol] + Sulfoacetate [cytosol]
   Genes: WP_228943061.1 or (WP_228943059.1 and WP_228943060.1) or (WP_228943059.1 and WP_228943061.1) or (WP_228943060.1 and WP_228943061.1) or (WP_228943059.1 and WP_228943060.1 and WP_228943061.1)
   MetaNetX MNXR104645

146. Thiocyanate transport via diffusion  periplasm to periplasm
   Thiocyanate [periplasm] ⇌ Thiocyanate [cytosol]
   Genes: none (spontaneous)

147. Thiamine transport via ABC system (periplasm)
   ATP [cytosol] + H2O [cytosol] + Thiamin [periplasm] → ADP [cytosol] + H+ [cytosol] + Phosphate [cytosol] + Thiamin [cytosol]
   Genes: WP_056905448.1 or (WP_056905448.1 and WP_228941594.1)
   MetaNetX MNXR138862

148. Trinitrotoluene transport via diffusion  periplasm to cytosol  irreversible
   2 4 6 Trinitrotoluene [periplasm] → 2 4 6 Trinitrotoluene [cytosol]

149. Toluene transport via diffusion
   Toluene [periplasm] → Toluene [cytosol]
   MetaNetX MNXR104917

150. Tetracycline transport
   H+ [periplasm] + Tetracycline [periplasm] → H+ [cytosol] + Tetracycline [cytosol]

151. Urea transport via facilitate diffusion (periplasm)
   Urea [periplasm] ⇌ Urea [cytosol]
   Genes: WP_227489291.1
   Rhea 32799, 32800; MetaNetX MNXR105156

152. D-xylose transport via ABC system (periplasm)
   ATP [cytosol] + H2O [cytosol] + D-Xylose [periplasm] → ADP [cytosol] + H+ [cytosol] + Phosphate [cytosol] + D-Xylose [cytosol]
   Genes: (WP_056863830.1 and WP_228941742.1) or (WP_056863830.1 and WP_228941742.1 and WP_228941770.1)
   Rhea 29899, 29900; MetaNetX MNXR105268

153. Zinc transport out via antiport (periplasm)
   H+ [periplasm] + Potassium [periplasm] + Zinc [cytosol] → H+ [cytosol] + Potassium [cytosol] + Zinc [periplasm]
   Genes: WP_056863925.1
   MetaNetX MNXR105279

154. Autoinducer-2 ABC transporter
   ATP [cytosol] + H2O [cytosol] + (2R,4S)-2-methyl-2,3,3,4-tetrahydroxytetrahydrofuran [periplasm] → ADP [cytosol] + H+ [cytosol] + (2R,4S)-2-methyl-2,3,3,4-tetrahydroxytetrahydrofuran [cytosol] + Phosphate [cytosol]
   Genes: WP_228941224.1 and WP_228941225.1 and WP_228941226.1

155. Quorum signal AI-2 exporter
   (2R,4S)-2-methyl-2,3,3,4-tetrahydroxytetrahydrofuran [cytosol] → (2R,4S)-2-methyl-2,3,3,4-tetrahydroxytetrahydrofuran [periplasm]

156. L-alanine transport via ABC system (periplasm)
   L-Alanine [periplasm] + ATP [cytosol] + H2O [cytosol] → ADP [cytosol] + L-Alanine [cytosol] + H+ [cytosol] + Phosphate [cytosol]
   Genes: (WP_056904796.1 and WP_228941545.1) or (WP_056904796.1 and WP_228941544.1 and WP_228941545.1) or (WP_082499869.1 and WP_228941544.1 and WP_228941546.1) or (WP_228941544.1 and WP_228941545.1 and WP_228941546.1) or (WP_156697704.1 and WP_228941543.1 and WP_228941546.1 and WP_228942207.1) or (WP_056862538.1 and WP_056862541.1 and WP_056904499.1 and WP_156697704.1 and WP_228943039.1)
   MetaNetX MNXR95703

157. L-alanine export via facilited diffusion
   L-Alanine [cytosol] → L-Alanine [periplasm]

158. L-arabinose transport via ABC system (periplasm), EC 3.6.3.17
   L-Arabinose [periplasm] + ATP [cytosol] + H2O [cytosol] → ADP [cytosol] + L-Arabinose [cytosol] + H+ [cytosol] + Phosphate [cytosol]
   Genes: WP_228941770.1
   MetaNetX MNXR95935

159. L-arabinose transport via proton antiport (periplasm)
   L-Arabinose [cytosol] + H+ [periplasm] → L-Arabinose [periplasm] + H+ [cytosol]
   Genes: WP_056863855.1
   MetaNetX MNXR95937

160. L-arabinose transport via proton symport (periplasm)
   L-Arabinose [periplasm] + H+ [periplasm] → L-Arabinose [cytosol] + H+ [cytosol]
   Genes: WP_228942815.1
   MetaNetX MNXR95936

161. L-arginine transport via ABC system (periplasm), EC 3.6.3.21
   L-Arginine [periplasm] + ATP [cytosol] + H2O [cytosol] → ADP [cytosol] + L-Arginine [cytosol] + H+ [cytosol] + Phosphate [cytosol]
   Genes: WP_228942989.1
   Rhea 29879, 29880; MetaNetX MNXR95952

162. L-arginine transport out via proton antiport (cytoplasm to periplasm)
   L-Arginine [cytosol] + H+ [periplasm] → L-Arginine [periplasm] + H+ [cytosol]
   MetaNetX MNXR95954

163. Arsenate reversible transport via symport (periplasm)
   Arsenate [periplasm] + H+ [periplasm] → Arsenate [cytosol] + H+ [cytosol]
   Genes: WP_056863412.1
   MetaNetX MNXR96074

164. Arsenate transporter via sodium antiport (periplasm)
   Arsenate [cytosol] + Sodium [periplasm] → Arsenate [periplasm] + Sodium [cytosol]
   Genes: WP_228942518.1
   MetaNetX MNXR96075

165. Choline transport via ABC system (periplasm)
   ATP [cytosol] + Choline [periplasm] + H2O [cytosol] → ADP [cytosol] + Choline [cytosol] + H+ [cytosol] + Phosphate [cytosol]
   Genes: WP_056864879.1 or (WP_228941413.1 and WP_228941415.1)
   Rhea 38715, 38716; MetaNetX MNXR96691

166. Choline transport via proton antiport (periplasm)
   Choline [cytosol] + H+ [periplasm] → Choline [periplasm] + H+ [cytosol]
   Genes: WP_056862736.1

167. Citrate transport out via proton antiport (periplasm)
   Citrate [cytosol] + H+ [periplasm] → Citrate [periplasm] + H+ [cytosol]
   MetaNetX MNXR96747

168. Citrate transport via sodium symport  periplasm
   Citrate [periplasm] + Sodium [periplasm] → Citrate [cytosol] + Sodium [cytosol]
   Genes: WP_056862704.1 and WP_228942036.1

169. Citrate transport periplasm
   Citrate [periplasm] → Citrate [cytosol]
   Genes: WP_228942036.1
   Rhea 33183, 33184; MetaNetX MNXR96756

170. Chromate transport via ABC system (periplasm)
   ATP [cytosol] + Chromate [periplasm] + H2O [cytosol] → ADP [cytosol] + Chromate [cytosol] + H+ [cytosol] + Phosphate [cytosol]
   Genes: WP_228943171.1
   MetaNetX MNXR96912

171. Chromate transport out via proton antiport (cytoplasm to periplasm)
   Chromate [cytosol] + H+ [periplasm] → Chromate [periplasm] + H+ [cytosol]
   Genes: WP_228941211.1
   MetaNetX MNXR96913

172. L-cysteine uptake via ABC system (periplasm), EC 3.6.3.21
   ATP [cytosol] + L-Cysteine [periplasm] + H2O [cytosol] → ADP [cytosol] + L-Cysteine [cytosol] + H+ [cytosol] + Phosphate [cytosol]
   Genes: (WP_056865031.1 and WP_228942989.1) or (WP_193661793.1 and WP_228942989.1)
   Rhea 29783, 29784; MetaNetX MNXR97025

173. L-cysteine export via facilitated transport
   L-Cysteine [cytosol] → L-Cysteine [periplasm]
   Genes: WP_082502854.1
   Rhea 29655, 29656; MetaNetX MNXR97029

174. Glycine betaine transport via ABC system (periplasm)
   ATP [cytosol] + Glycine betaine [periplasm] + H2O [cytosol] → ADP [cytosol] + Glycine betaine [cytosol] + H+ [cytosol] + Phosphate [cytosol]
   Genes: WP_056864879.1 or (WP_228941413.1 and WP_228941415.1)
   Rhea 32783, 32784; MetaNetX MNXR100314

175. Glycine betaine transport via proton antiport (periplasm)
   Glycine betaine [cytosol] + H+ [periplasm] → Glycine betaine [periplasm] + H+ [cytosol]
   Genes: WP_056862736.1

176. Glutathione export via ABC system (cytoplasm to periplasm)
   ATP [cytosol] + Reduced glutathione [cytosol] + H2O [cytosol] → ADP [cytosol] + Reduced glutathione [periplasm] + H+ [cytosol] + Phosphate [cytosol]
   Genes: WP_228941760.1
   Rhea 29787, 29788; MetaNetX MNXR100447

177. Reduced glutathione via ABC system (periplasm)
   ATP [cytosol] + Reduced glutathione [periplasm] + H2O [cytosol] → ADP [cytosol] + Reduced glutathione [cytosol] + H+ [cytosol] + Phosphate [cytosol]
   Genes: (WP_056862769.1 and WP_228941065.1 and WP_228941066.1 and WP_228941067.1) or (WP_056862769.1 and WP_228941065.1 and WP_228941066.1 and WP_228943334.1)
   Rhea 29787, 29788; MetaNetX MNXR100448

178. L-homoserineserine efflux via proton symport
   H+ [periplasm] + L-Homoserine [cytosol] → H+ [cytosol] + L-Homoserine [periplasm]
   Genes: WP_056863777.1
   Rhea 29003, 29004; MetaNetX MNXR100676

179. L homoserine via proton symport
   H+ [periplasm] + L-Homoserine [periplasm] → H+ [cytosol] + L-Homoserine [cytosol]

180. L-isoleucine transport via ABC system (periplasm)
   ATP [cytosol] + H2O [cytosol] + L-Isoleucine [periplasm] → ADP [cytosol] + H+ [cytosol] + L-Isoleucine [cytosol] + Phosphate [cytosol]
   Genes: WP_228942989.1 or (WP_056904796.1 and WP_228941543.1) or (WP_056904796.1 and WP_228941545.1) or (WP_056904796.1 and WP_228941544.1 and WP_228941545.1) or (WP_082499869.1 and WP_228941544.1 and WP_228941546.1) or (WP_228941544.1 and WP_228941545.1 and WP_228941546.1) or (WP_156697704.1 and WP_228941543.1 and WP_228941546.1 and WP_228942207.1) or (WP_056862107.1 and WP_228941543.1 and WP_228941545.1 and WP_228941546.1 and WP_228942207.1)
   Rhea 29819, 29820; MetaNetX MNXR100821

181. L-isoleucine transport out via proton antiport (periplasm)
   H+ [periplasm] + L-Isoleucine [cytosol] → H+ [cytosol] + L-Isoleucine [periplasm]

182. Melibiose transport in via symport (periplasm)
   H+ [periplasm] + Melibiose [periplasm] → H+ [cytosol] + Melibiose [cytosol]
   MetaNetX MNXR138587

183. Melibiose transport in via antiport (periplasm)
   H+ [periplasm] + Melibiose [cytosol] → H+ [cytosol] + Melibiose [periplasm]
   Genes: WP_056863855.1
   MetaNetX MNXR138588

184. Protoheme transport via ABC system  periplasm to cytosol
   ATP [cytosol] + H2O [cytosol] + Protoheme [periplasm] → ADP [cytosol] + H+ [cytosol] + Protoheme [cytosol] + Phosphate [cytosol]
   Genes: WP_228942977.1

185. Protoheme transport via ABC system (periplasm), EC 3.6.3.41
   ATP [cytosol] + H2O [cytosol] + Protoheme [cytosol] → ADP [cytosol] + H+ [cytosol] + Protoheme [periplasm] + Phosphate [cytosol]
   Genes: WP_228942454.1
   Rhea 19261, 19262; MetaNetX MNXR102624

186. Spermidine transport via ABC system (periplasm), EC 3.6.3.31
   ATP [cytosol] + H2O [cytosol] + Spermidine [periplasm] → ADP [cytosol] + H+ [cytosol] + Phosphate [cytosol] + Spermidine [cytosol]
   Genes: (WP_228941793.1 and WP_228941794.1) or (WP_228941793.1 and WP_228941794.1 and WP_228941795.1)
   Rhea 29999, 30000; MetaNetX MNXR104494

187. Spermidine transport out via proton antiport (periplasm)
   H+ [periplasm] + Spermidine [cytosol] → H+ [cytosol] + Spermidine [periplasm]
   Rhea 28735, 28736; MetaNetX MNXR104497

188. L-threonine transport via ABC system (periplasm)
   ATP [cytosol] + H2O [cytosol] + L-Threonine [periplasm] → ADP [cytosol] + H+ [cytosol] + Phosphate [cytosol] + L-Threonine [cytosol]
   Genes: (WP_056904796.1 and WP_228941545.1) or (WP_056904796.1 and WP_228941544.1 and WP_228941545.1) or (WP_082499869.1 and WP_228941544.1 and WP_228941546.1) or (WP_228941544.1 and WP_228941545.1 and WP_228941546.1) or (WP_156697704.1 and WP_228941543.1 and WP_228941546.1 and WP_228942207.1)
   MetaNetX MNXR104849

189. L-threonine efflux transport via proton antiport (periplasm)
   H+ [periplasm] + L-Threonine [cytosol] → H+ [cytosol] + L-Threonine [periplasm]
   Genes: WP_056863777.1
   Rhea 28995, 28996; MetaNetX MNXR104851

190. Uracil transport in via proton symport (periplasm)
   H+ [periplasm] + Uracil [periplasm] → H+ [cytosol] + Uracil [cytosol]
   Genes: WP_228941669.1
   Rhea 29239, 29240; MetaNetX MNXR105148

191. Uracil export via facillitated diffusion (periplasm)
   Uracil [cytosol] → Uracil [periplasm]

192. L-valine transport via ABC system (periplasm)
   ATP [cytosol] + H2O [cytosol] + L-Valine [periplasm] → ADP [cytosol] + H+ [cytosol] + Phosphate [cytosol] + L-Valine [cytosol]
   Genes: WP_228942989.1 or (WP_056904796.1 and WP_228941543.1) or (WP_056904796.1 and WP_228941545.1) or (WP_056904796.1 and WP_228941544.1 and WP_228941545.1) or (WP_082499869.1 and WP_228941544.1 and WP_228941546.1) or (WP_228941544.1 and WP_228941545.1 and WP_228941546.1) or (WP_156697704.1 and WP_228941543.1 and WP_228941546.1 and WP_228942207.1) or (WP_056862107.1 and WP_228941543.1 and WP_228941545.1 and WP_228941546.1 and WP_228942207.1)
   Rhea 29803, 29804; MetaNetX MNXR105187

193. L-valine transport out via proton antiport (periplasm)
   H+ [periplasm] + L-Valine [cytosol] → H+ [cytosol] + L-Valine [periplasm]
   Genes: WP_082503133.1

194. L-valine reversible transport via proton symport (periplasm)
   H+ [periplasm] + L-Valine [periplasm] → H+ [cytosol] + L-Valine [cytosol]
   Genes: WP_082503133.1
   MetaNetX MNXR105188

Subsystem: Transport, Inner Membrane